# Folate biosynthesis - Acinetobacter baumannii AB031
KEGG pathway abaa00790
Organism: Acinetobacter baumannii AB031 (Prokaryotes > Bacteria > other Gammaproteobacteria > Acinetobacter)
Genes are placed on KEGG's reference pathway by orthology. The organism may not use every step.
Class: Metabolism > Metabolism of cofactors and vitamins

[Tetrahydrofolate biosynthesis, GTP => THF (module M00126, complete in this genome)]
1. GTP => Formamidopyrimidine nucleoside triphosphate. GTP + H2O <=> Formamidopyrimidine nucleoside triphosphate (R00428, EC 3.5.4.16). Catalysed by GTP cyclohydrolase IA: IX88_15125.
2. Formamidopyrimidine nucleoside triphosphate => 2,5-Diaminopyrimidine nucleoside triphosphate. Formamidopyrimidine nucleoside triphosphate + H2O <=> 2,5-Diaminopyrimidine nucleoside triphosphate + Formate (R05046, EC 3.5.4.16). Catalysed by GTP cyclohydrolase IA: IX88_15125.
3. 2,5-Diaminopyrimidine nucleoside triphosphate <=> 2,5-Diamino-6-(5'-triphosphoryl-3',4'-trihydroxy-2'-oxopentyl)-amino-4-oxopyrimidine (R05048, EC 3.5.4.16). Catalysed by GTP cyclohydrolase IA: IX88_15125.
4. 2,5-Diamino-6-(5'-triphosphoryl-3',4'-trihydroxy-2'-oxopentyl)-amino-4-oxopyrimidine => 7,8-Dihydroneopterin 3'-triphosphate. 7,8-Dihydroneopterin 3'-triphosphate + H2O <=> 2,5-Diamino-6-(5'-triphosphoryl-3',4'-trihydroxy-2'-oxopentyl)-amino-4-oxopyrimidine (R04639, EC 3.5.4.16). Catalysed by GTP cyclohydrolase IA: IX88_15125.
5. 7,8-Dihydroneopterin 3'-triphosphate => Dihydroneopterin phosphate. Reaction R04638. No gene is listed for this step.
6. Dihydroneopterin phosphate => 7,8-Dihydroneopterin. Reaction R04621. No gene is listed for this step.
- Alternative to steps 5-6: 7,8-Dihydroneopterin 3'-triphosphate => 7,8-Dihydroneopterin. 7,8-Dihydroneopterin 3'-triphosphate + 3 H2O <=> 7,8-Dihydroneopterin + 3 Orthophosphate (R04620, EC 3.1.3.1). Catalysed by alkaline phosphatase D: IX88_16550.
7. 7,8-Dihydroneopterin => 6-(Hydroxymethyl)-7,8-dihydropterin. 7,8-Dihydroneopterin <=> Glycolaldehyde + 6-(Hydroxymethyl)-7,8-dihydropterin (R03504, EC 4.1.2.25). Catalysed by 7,8-dihydroneopterin aldolase/epimerase/oxygenase: IX88_13255.
8. 6-(Hydroxymethyl)-7,8-dihydropterin => 6-Hydroxymethyl-7,8-dihydropterin diphosphate. ATP + 6-(Hydroxymethyl)-7,8-dihydropterin <=> AMP + 6-Hydroxymethyl-7,8-dihydropterin diphosphate (R03503, EC 2.7.6.3). Catalysed by 2-amino-4-hydroxy-6-hydroxymethyldihydropteridine diphosphokinase: IX88_05125, IX88_13250.
9. From the product of step 7: 6-(Hydroxymethyl)-7,8-dihydropterin => Dihydropteroate. 6-(Hydroxymethyl)-7,8-dihydropterin + 4-Aminobenzoate <=> Dihydropteroate + H2O (R03066, EC 2.5.1.15). Catalysed by dihydropteroate synthase: folP (IX88_16570); dihydropteroate synthase type 2: IX88_03750.
10. From the product of step 8: 6-Hydroxymethyl-7,8-dihydropterin diphosphate => Dihydropteroate. 6-Hydroxymethyl-7,8-dihydropterin diphosphate + 4-Aminobenzoate <=> Diphosphate + Dihydropteroate (R03067, EC 2.5.1.15). Catalysed by dihydropteroate synthase: folP; dihydropteroate synthase type 2: IX88_03750.
11. Dihydropteroate => Dihydrofolate. ATP + Dihydropteroate + L-Glutamate <=> ADP + Orthophosphate + Dihydrofolate (R02237, EC 6.3.2.12, 6.3.2.17). Catalysed by dihydrofolate synthase / folylpolyglutamate synthase: IX88_17515.
12. Dihydrofolate <=> Tetrahydrofolate. Tetrahydrofolate + NAD+ <=> Dihydrofolate + NADH + H+ (R00936, EC 1.5.1.3). Catalysed by dihydrofolate reductase: IX88_04585. Alternatively: Tetrahydrofolate + NADP+ <=> Dihydrofolate + NADPH + H+ (R00939, EC 1.5.1.3). Catalysed by dihydrofolate reductase: IX88_04585.

[PreQ1 biosynthesis, GTP => 7-Aminomethyl-7-deazaguanine (module M00988, complete in this genome)]
1. GTP => Formamidopyrimidine nucleoside triphosphate. Reaction R00428 (IX88_15125), as in step 1 of module M00126.
2. Formamidopyrimidine nucleoside triphosphate => 2,5-Diaminopyrimidine nucleoside triphosphate. Reaction R05046 (IX88_15125), as in step 2 of module M00126.
3. 2,5-Diaminopyrimidine nucleoside triphosphate => 2,5-Diamino-6-(5'-triphosphoryl-3',4'-trihydroxy-2'-oxopentyl)-amino-4-oxopyrimidine. Reaction R05048 (IX88_15125), as in step 3 of module M00126.
4. 2,5-Diamino-6-(5'-triphosphoryl-3',4'-trihydroxy-2'-oxopentyl)-amino-4-oxopyrimidine => 7,8-Dihydroneopterin 3'-triphosphate. Reaction R04639 (IX88_15125), as in step 4 of module M00126.
5. 7,8-Dihydroneopterin 3'-triphosphate => 6-Carboxy-5,6,7,8-tetrahydropterin. 7,8-Dihydroneopterin 3'-triphosphate + H2O <=> 6-Carboxy-5,6,7,8-tetrahydropterin + Acetaldehyde + Triphosphate (R09959, EC 4.1.2.50). Catalysed by 6-pyruvoyltetrahydropterin/6-carboxytetrahydropterin synthase: IX88_09850.
6. 6-Carboxy-5,6,7,8-tetrahydropterin => 7-Carboxy-7-carbaguanine. 6-Carboxy-5,6,7,8-tetrahydropterin <=> 7-Carboxy-7-carbaguanine + Ammonia (R10002, EC 4.3.99.3). Catalysed by 7-carboxy-7-deazaguanine synthase: IX88_15895.
7. 7-Carboxy-7-carbaguanine => 7-Cyano-7-carbaguanine. 2 ATP + Ammonia + 7-Carboxy-7-carbaguanine <=> 2 AMP + 2 Diphosphate + 7-Cyano-7-carbaguanine (R09978, EC 6.3.4.20). Catalysed by 7-cyano-7-deazaguanine synthase: IX88_15900.
8. 7-Cyano-7-carbaguanine => 7-Aminomethyl-7-carbaguanine. 7-Aminomethyl-7-carbaguanine + 2 NADP+ <=> 7-Cyano-7-carbaguanine + 2 NADPH + 2 H+ (R07605, EC 1.7.1.13). Catalysed by 7-cyano-7-deazaguanine reductase: IX88_14555.

[Further reactions]
- GTP => 2,5-Diamino-6-(5-phospho-D-ribosylamino)pyrimidin-4(3H)-one. GTP + 4 H2O <=> Formate + 2,5-Diamino-6-(5-phospho-D-ribosylamino)pyrimidin-4(3H)-one + 2 Orthophosphate (R00425, EC 3.5.4.25). Catalysed by GTP cyclohydrolase II: IX88_00305; 3,4-dihydroxy 2-butanone 4-phosphate synthase / GTP cyclohydrolase II: IX88_01750.
- 7,8-Dihydroneopterin 3'-triphosphate => 6-Pyruvoyltetrahydropterin. 7,8-Dihydroneopterin 3'-triphosphate <=> 6-Pyruvoyltetrahydropterin + Triphosphate (R04286, EC 4.2.3.12). Catalysed by 6-pyruvoyltetrahydropterin/6-carboxytetrahydropterin synthase: IX88_09850.
- GTP => (8S)-3',8-Cyclo-7,8-dihydroguanosine 5'-triphosphate. GTP + S-Adenosyl-L-methionine + Reduced acceptor <=> (8S)-3',8-Cyclo-7,8-dihydroguanosine 5'-triphosphate + 5'-Deoxyadenosine + L-Methionine + Acceptor (R09394, EC 4.1.99.22). Catalysed by GTP 3',8-cyclase: IX88_12225.
- Precursor Z => Molybdopterin. Precursor Z + 2 Thiocarboxy-[sulfur-carrier protein] <=> Molybdopterin + 2 Sulfur-carrier protein (R09395, EC 2.8.1.12). Catalysed by molybdopterin synthase catalytic subunit: IX88_12215.
- Adenylated molybdopterin => Molybdoenzyme molybdenum cofactor. Adenylated molybdopterin + Molybdate <=> Molybdoenzyme molybdenum cofactor + AMP + H2O (R09735, EC 2.10.1.1). Catalysed by molybdopterin molybdotransferase: IX88_12205.
- 7,8-Dihydroneopterin => 7,8-Dihydroxanthopterin. 7,8-Dihydroneopterin + Oxygen <=> 7,8-Dihydroxanthopterin + Formate + Glycolaldehyde (R11037, EC 1.13.11.81). Catalysed by 7,8-dihydroneopterin aldolase/epimerase/oxygenase: IX88_13255.
- 7,8-Dihydroneopterin <=> 7,8-Dihydromonapterin (R11073, EC 5.1.99.8). Catalysed by 7,8-dihydroneopterin aldolase/epimerase/oxygenase: IX88_13255.
- Dihydrofolate <=> Folate. Dihydrofolate + NAD+ <=> Folate + NADH + H+ (R02235, EC 1.5.1.3). Catalysed by dihydrofolate reductase: IX88_04585.
- Folate => Tetrahydrofolate. Tetrahydrofolate + 2 NAD+ <=> Folate + 2 NADH + 2 H+ (R00937, EC 1.5.1.3). Catalysed by dihydrofolate reductase: IX88_04585.
- Tetrahydrofolate <=> THF-L-glutamate. ATP + Tetrahydrofolate + L-Glutamate <=> ADP + Orthophosphate + THF-L-glutamate (R00942, EC 6.3.2.17). Catalysed by dihydrofolate synthase / folylpolyglutamate synthase: IX88_17515.
- Folate => Tetrahydrofolate. Tetrahydrofolate + 2 NADP+ <=> Folate + 2 NADPH + 2 H+ (R00940, EC 1.5.1.3). Catalysed by dihydrofolate reductase: IX88_04585.
- Dihydrofolate <=> Folate. Dihydrofolate + NADP+ <=> Folate + NADPH + H+ (R02236, EC 1.5.1.3). Catalysed by dihydrofolate reductase: IX88_04585.
- 7,8-Dihydrobiopterin => Tetrahydrobiopterin. Tetrahydrobiopterin + NADP+ <=> 7,8-Dihydrobiopterin + NADPH + H+ (R11765, EC 1.5.1.3). Catalysed by dihydrofolate reductase: IX88_04585.
- Molybdoenzyme molybdenum cofactor => Guanylyl molybdenum cofactor. Molybdoenzyme molybdenum cofactor + GTP <=> Guanylyl molybdenum cofactor + Diphosphate (R11581, EC 2.7.7.77). Catalysed by molybdenum cofactor guanylyltransferase: IX88_12235.
- Chorismate => 4-Amino-4-deoxychorismate. Chorismate + L-Glutamine <=> 4-Amino-4-deoxychorismate + L-Glutamate (R01716, EC 2.6.1.85). Catalysed by para-aminobenzoate synthetase component I: IX88_05385.
- 4-Amino-4-deoxychorismate => 4-Aminobenzoate. 4-Amino-4-deoxychorismate <=> 4-Aminobenzoate + Pyruvate (R05553, EC 4.1.3.38). Catalysed by 4-amino-4-deoxychorismate lyase: IX88_15850.
- THF-polyglutamate <=> THF-polyglutamate. ATP + THF-polyglutamate(n) + L-Glutamate <=> ADP + Orthophosphate + THF-polyglutamate(n+1) (R04241, EC 6.3.2.17). Catalysed by dihydrofolate synthase / folylpolyglutamate synthase: IX88_17515.

[Modules complete in this genome]
- Tetrahydrofolate biosynthesis, GTP => THF (M00126)
- PreQ1 biosynthesis, GTP => 7-Aminomethyl-7-deazaguanine (M00988)
